Shigella_2 (cgj-tang/MAMBO_MCMC_run): Transport (part 2 of 2)
Organism: Shigella boydii CDC 3083-94
174 reactions and 259 genes.
The model file names no subsystems; reactions are grouped by the subsystem or pathway that their identifiers have in BiGG, VMH, KEGG or MetaCyc, so a group may be only a fragment of its pathway.

88. oligopeptide transporting ATPase, EC 3.6.3.23, 3.A.1.5.-
   H2O [cytosol_0] + ATP [cytosol_0] + Gly-Gln [extracellular_0] -> ADP [cytosol_0] + Phosphate [cytosol_0] + H+ [cytosol_0] + Gly-Gln [cytosol_0]
   Genes: (fig|344609.11.peg.1553) or (fig|344609.11.peg.1551) or (fig|344609.11.peg.1552) or ((fig|344609.11.peg.4369) or (fig|344609.11.peg.4370)) or (fig|344609.11.peg.1549)

89. 3-phenylpropionate transport via proton symport, reversible
   H+ [extracellular_0] + Phenylpropanoate [extracellular_0] <-> H+ [cytosol_0] + Phenylpropanoate [cytosol_0]
   Genes: fig|344609.11.peg.3218

90. deoxyinosine transport in via proton symport
   H+ [extracellular_0] + Deoxyinosine [extracellular_0] <-> H+ [cytosol_0] + Deoxyinosine [cytosol_0]
   Genes: fig|344609.11.peg.3735

91. L arabinose transport via ABC system
   H2O [cytosol_0] + ATP [cytosol_0] + L-Arabinose [extracellular_0] -> ADP [cytosol_0] + Phosphate [cytosol_0] + H+ [cytosol_0] + L-Arabinose [cytosol_0]
   Genes: (fig|344609.11.peg.1697) or (fig|344609.11.peg.1141) or (fig|344609.11.peg.1140) or (fig|344609.11.peg.1139)

92. ATP phosphohydrolase disaccharide importing, EC 3.6.3.18
   H2O [cytosol_0] + ATP [cytosol_0] + Amylotriose [extracellular_0] -> ADP [cytosol_0] + Phosphate [cytosol_0] + H+ [cytosol_0] + Amylotriose [cytosol_0]
   Genes: (fig|344609.11.peg.1837) or ((fig|344609.11.peg.2369) and (fig|344609.11.peg.2362) and (fig|344609.11.peg.2363) and (fig|344609.11.peg.2361))

93. ATP phosphohydrolase vitamin B12 importing, EC 3.6.3.33
   H2O [cytosol_0] + ATP [cytosol_0] + Vitamin B12r [extracellular_0] -> ADP [cytosol_0] + Phosphate [cytosol_0] + H+ [cytosol_0] + Vitamin B12r [cytosol_0]
   Genes: (fig|344609.11.peg.2112) and (fig|344609.11.peg.208) and (fig|344609.11.peg.2114)

94. D galacturonate transport via proton symport reversible, EC 2.A.1.14.-
   H+ [extracellular_0] + D-Galacturonate [extracellular_0] <-> H+ [cytosol_0] + D-Galacturonate [cytosol_0]
   Genes: fig|344609.11.peg.3884

95. D alanine transport via proton symport, EC 2.A.3.1.-
   H+ [extracellular_0] + D-Alanine [extracellular_0] <-> H+ [cytosol_0] + D-Alanine [cytosol_0]
   Genes: (fig|344609.11.peg.5178) or ((fig|344609.11.peg.5178) and unknown gene)

96. ATP phosphohydrolase polar amino acid importing, EC 3.6.3.21
   H2O [cytosol_0] + ATP [cytosol_0] + L-Aspartate [extracellular_0] -> ADP [cytosol_0] + Phosphate [cytosol_0] + L-Aspartate [cytosol_0] + H+ [cytosol_0]
   Genes: (fig|344609.11.peg.687) and (fig|344609.11.peg.685) and (fig|344609.11.peg.686) and ((fig|344609.11.peg.683) or (fig|344609.11.peg.4016) or (fig|344609.11.peg.684))

97. D-galactonate transport via proton symport, reversible
   H+ [extracellular_0] + D-Galactonate [extracellular_0] <-> H+ [cytosol_0] + D-Galactonate [cytosol_0]
   Genes: (fig|344609.11.peg.5346) or (fig|344609.11.peg.5342)

98. K importing ATPase, EC 3.6.3.10, 3.6.3.12, 7.2.2.d
   H2O [cytosol_0] + ATP [cytosol_0] + K+ [extracellular_0] -> ADP [cytosol_0] + Phosphate [cytosol_0] + H+ [cytosol_0] + K+ [cytosol_0]
   Genes: (fig|344609.11.peg.643) or (fig|344609.11.peg.642) or ((fig|344609.11.peg.644) or (fig|344609.11.peg.645))

99. monosaccharide transporting ATPase, EC 3.6.3.17
   H2O [cytosol_0] + ATP [cytosol_0] + Thyminose [extracellular_0] -> ADP [cytosol_0] + Phosphate [cytosol_0] + H+ [cytosol_0] + Thyminose [cytosol_0]
   Genes: ((fig|344609.11.peg.4557) or (fig|344609.11.peg.4556)) and ((fig|344609.11.peg.3625) or (fig|344609.11.peg.4559) or (fig|344609.11.peg.4558) or (fig|344609.11.peg.3626)) and (fig|344609.11.peg.4562) and ((fig|344609.11.peg.4560) or (fig|344609.11.peg.4561))

100. Maltose-ABC transport, EC 3.6.3.18, 3.6.3.19, 3.A.1.1.-
   H2O [cytosol_0] + ATP [cytosol_0] + Maltose [extracellular_0] -> ADP [cytosol_0] + Phosphate [cytosol_0] + H+ [cytosol_0] + Maltose [cytosol_0]
   Genes: (fig|344609.11.peg.1837) or (fig|344609.11.peg.2369) or (fig|344609.11.peg.1697) or ((fig|344609.11.peg.2362) and (fig|344609.11.peg.2363) and (fig|344609.11.peg.2361))

101. L-lactate reversible transport via proton symport
   H+ [extracellular_0] + L-Lactate [extracellular_0] <-> H+ [cytosol_0] + L-Lactate [cytosol_0]
   Genes: fig|344609.11.peg.4420

102. Arsenate transporter
   Arsenate [cytosol_0] -> Arsenate [extracellular_0]
   Genes: fig|344609.11.peg.4189

103. ATP phosphohydrolase polar amino acid importing, EC 3.6.3.21
   H2O [cytosol_0] + ATP [cytosol_0] + L-Glutamate [extracellular_0] -> ADP [cytosol_0] + Phosphate [cytosol_0] + L-Glutamate [cytosol_0] + H+ [cytosol_0]
   Genes: ((fig|344609.11.peg.684) or (fig|344609.11.peg.683) or (fig|344609.11.peg.4016)) and (fig|344609.11.peg.686) and (fig|344609.11.peg.685) and (fig|344609.11.peg.687)

104. L-lysine reversible transport via proton symport
   L-Lysine [extracellular_0] + H+ [extracellular_0] <-> L-Lysine [cytosol_0] + H+ [cytosol_0]
   Genes: fig|344609.11.peg.902

105. Inorganic phosphate transporter, EC 2.A.20.-.-
   Phosphate [cytosol_0] + H+ [cytosol_0] -> Phosphate [extracellular_0] + H+ [extracellular_0]
   Genes: fig|344609.11.peg.4200

106. D galactarte transport via proton symport reversible, EC 2.A.3.1.-
   H+ [extracellular_0] + D-Mucic acid [extracellular_0] <-> H+ [cytosol_0] + D-Mucic acid [cytosol_0]
   Genes: ((fig|344609.11.peg.3395) or (fig|344609.11.peg.3555)) or (fig|344609.11.peg.3555)

107. L-tryptophan transport in via proton symport, EC 2.A.3.1.-
   L-Tryptophan [extracellular_0] + H+ [extracellular_0] <-> L-Tryptophan [cytosol_0] + H+ [cytosol_0]
   Genes: (fig|344609.11.peg.3969) or (fig|344609.11.peg.159) or (fig|344609.11.peg.4607)

108. Malate transport via proton symport (2 H)
   2 H+ [extracellular_0] + L-Malate [extracellular_0] <-> 2 H+ [cytosol_0] + L-Malate [cytosol_0]
   Genes: fig|344609.11.peg.4314

109. formate transport in via proton symport
   Formate [extracellular_0] + H+ [extracellular_0] <-> Formate [cytosol_0] + H+ [cytosol_0]
   Genes: (fig|344609.11.peg.3167) or (fig|344609.11.peg.2685) or (fig|344609.11.peg.3169)

110. formate dehydrogenase (quinone-8: 2 protons), EC 1.2.2.1
   Formate [cytosol_0] + 3 H+ [cytosol_0] + Ubiquinone-8 [cytosol_0] -> CO2 [cytosol_0] + 2 H+ [extracellular_0] + Ubiquinol-8 [cytosol_0]
   Genes: (fig|344609.11.peg.1925) and (fig|344609.11.peg.1924) and (fig|344609.11.peg.4775) and unknown gene and (fig|344609.11.peg.1923) and (fig|344609.11.peg.4774) and (fig|344609.11.peg.4776)

111. Gly-Try ABC transporters, EC 3.A.1.5.-
   H2O [cytosol_0] + ATP [cytosol_0] + Gly-Tyr [extracellular_0] -> ADP [cytosol_0] + Phosphate [cytosol_0] + H+ [cytosol_0] + Gly-Tyr [cytosol_0]
   Genes: (fig|344609.11.peg.1553) or (fig|344609.11.peg.1551) or (fig|344609.11.peg.1552) or ((fig|344609.11.peg.4370) or (fig|344609.11.peg.4369)) or (fig|344609.11.peg.1549)

112. sulfate transporting ATPase, EC 3.6.3.25
   H2O [cytosol_0] + ATP [cytosol_0] + Sulfate [extracellular_0] -> ADP [cytosol_0] + Phosphate [cytosol_0] + Sulfate [cytosol_0] + H+ [cytosol_0]
   Genes: (fig|344609.11.peg.3060) or ((fig|344609.11.peg.3086) and (fig|344609.11.peg.3083) and (fig|344609.11.peg.3085) and (fig|344609.11.peg.3084))

113. ATP phosphohydrolase ferric ion transporting, EC 3.6.3.30, 7.2.2.e
   H2O [cytosol_0] + ATP [cytosol_0] + fe3 [extracellular_0] -> ADP [cytosol_0] + Phosphate [cytosol_0] + H+ [cytosol_0] + fe3 [cytosol_0]
   Genes: unknown gene

114. Proton sodium antiport
   H+ [cytosol_0] + Na+ [extracellular_0] <-> H+ [extracellular_0] + Na+ [cytosol_0]
   Genes: fig|344609.11.peg.62

115. Tetradecanoate transport via proton symport
   H+ [extracellular_0] + Myristic acid [extracellular_0] <-> H+ [cytosol_0] + Myristic acid [cytosol_0]
   Genes: fig|344609.11.peg.3015

116. D glucarate transport via proton symport reversible, EC 2.A.3.1.-
   H+ [extracellular_0] + D-Glucarate [extracellular_0] <-> H+ [cytosol_0] + D-Glucarate [cytosol_0]
   Genes: ((fig|344609.11.peg.3395) or (fig|344609.11.peg.3555)) or (fig|344609.11.peg.3555)

117. manganese transport in via proton symport, EC 2.A.55.-.-
   Mn2+ [extracellular_0] + H+ [extracellular_0] -> Mn2+ [cytosol_0] + H+ [cytosol_0]
   Genes: fig|344609.11.peg.3053

118. cobalt transport in/out via permease (no H+)
   Co2+ [cytosol_0] <-> Co2+ [extracellular_0]
   Genes: fig|344609.11.peg.4682

119. Guanosine ion-coupled transport
   H+ [extracellular_0] + Guanosine [extracellular_0] <-> H+ [cytosol_0] + Guanosine [cytosol_0]
   Genes: fig|344609.11.peg.3735

120. Nitrate reductase (Ubiquinol-8), EC 1.7.99.4
   2 H+ [cytosol_0] + Nitrate [cytosol_0] + Ubiquinol-8 [cytosol_0] -> H2O [cytosol_0] + 2 H+ [extracellular_0] + Nitrite [cytosol_0] + Ubiquinone-8 [cytosol_0]
   Genes: ((fig|344609.11.peg.1533) and (fig|344609.11.peg.1530) and (fig|344609.11.peg.1532) and (fig|344609.11.peg.1531)) or (fig|344609.11.peg.823) or ((fig|344609.11.peg.825) and (fig|344609.11.peg.827) and (fig|344609.11.peg.824) and (fig|344609.11.peg.826))

121. Nitrate reductase (Menaquinol-8)
   2 H+ [cytosol_0] + Nitrate [cytosol_0] + Menaquinol 8 [cytosol_0] <-> H2O [cytosol_0] + 2 H+ [extracellular_0] + Nitrite [cytosol_0] + Menaquinone 8 [cytosol_0]
   Genes: (fig|344609.11.peg.4104) or ((fig|344609.11.peg.1531) and (fig|344609.11.peg.1532) and (fig|344609.11.peg.1533) and (fig|344609.11.peg.1530)) or (fig|344609.11.peg.823)

122. Hydrogenase (menaquinone8: 2 protons), EC 1.18.99.1
   2 H+ [cytosol_0] + H2 [cytosol_0] + Menaquinone 8 [cytosol_0] -> 2 H+ [extracellular_0] + Menaquinol 8 [cytosol_0]
   Genes: ((fig|344609.11.peg.3765) or (fig|344609.11.peg.2591)) and ((fig|344609.11.peg.3768) or (fig|344609.11.peg.2592))

123. cytochrome oxidase bd (menaquinol-8: 2 protons)
   0.5 O2 [cytosol_0] + 2 H+ [cytosol_0] + Menaquinol 8 [cytosol_0] -> H2O [cytosol_0] + 2 H+ [extracellular_0] + Menaquinone 8 [cytosol_0]
   Genes: (fig|344609.11.peg.422) or ((fig|344609.11.peg.748) or (fig|344609.11.peg.2586)) or (fig|344609.11.peg.420) or ((fig|344609.11.peg.749) or (fig|344609.11.peg.2585)) or (fig|344609.11.peg.733) or (fig|344609.11.peg.419) or (fig|344609.11.peg.421)

124. L-methionine S-oxide transport via ABC system
   H2O [cytosol_0] + ATP [cytosol_0] + L-Methionine S-oxide [extracellular_0] -> ADP [cytosol_0] + Phosphate [cytosol_0] + H+ [cytosol_0] + L-Methionine S-oxide [cytosol_0]
   Genes: ((fig|344609.11.peg.4513) or (fig|344609.11.peg.249)) and (fig|344609.11.peg.250) and unknown gene

125. chlorideion transport out via diffusion
   Cl- [cytosol_0] <-> Cl- [extracellular_0]
   Genes: fig|344609.11.peg.3051

126. Transport of a ketoglutarate extracellular, EC 2.A.1.6.-
   2-Oxoglutarate [extracellular_0] + H+ [extracellular_0] <-> 2-Oxoglutarate [cytosol_0] + H+ [cytosol_0]
   Genes: (fig|344609.11.peg.3280) or (fig|344609.11.peg.3261)

127. Mercury (Hg+2) ABC transporter
   H2O [cytosol_0] + ATP [cytosol_0] + Hg2+ [cytosol_0] -> ADP [cytosol_0] + Phosphate [cytosol_0] + H+ [cytosol_0] + Hg2+ [extracellular_0]
   Genes: (fig|344609.11.peg.4225) or (fig|344609.11.peg.492)

128. oligopeptide transporting ATPase, EC 3.6.3.23, 3.A.1.5.-
   H2O [cytosol_0] + ATP [cytosol_0] + Ala-Leu [extracellular_0] -> ADP [cytosol_0] + Phosphate [cytosol_0] + H+ [cytosol_0] + Ala-Leu [cytosol_0]
   Genes: (fig|344609.11.peg.1553) or (fig|344609.11.peg.1551) or (fig|344609.11.peg.1552) or ((fig|344609.11.peg.4369) or (fig|344609.11.peg.4370)) or (fig|344609.11.peg.1549)

129. ethanolamine transport in/out via proton symport, EC 2.A.3.5.-
   H+ [extracellular_0] + Aminoethanol [extracellular_0] <-> H+ [cytosol_0] + Aminoethanol [cytosol_0]
   Genes: fig|344609.11.peg.3111

130. oligopeptide transporting ATPase, EC 3.6.3.23
   H2O [cytosol_0] + ATP [cytosol_0] + gly-asp-L [extracellular_0] -> ADP [cytosol_0] + Phosphate [cytosol_0] + H+ [cytosol_0] + gly-asp-L [cytosol_0]
   Genes: (fig|344609.11.peg.1553) or (fig|344609.11.peg.1551) or (fig|344609.11.peg.1552) or ((fig|344609.11.peg.4370) or (fig|344609.11.peg.4369)) or (fig|344609.11.peg.1549)

131. phosphate transport inout via three Na symporter, EC 2.A.58.-.-
   Phosphate [extracellular_0] + 3 Na+ [extracellular_0] <-> Phosphate [cytosol_0] + 3 Na+ [cytosol_0]
   Genes: fig|344609.11.peg.4913

132. Hydrogenase (Demethylmenaquinone-8: 2 protons), EC 1.18.99.1
   2 H+ [cytosol_0] + H2 [cytosol_0] + 2-Demethylmenaquinone 8 [cytosol_0] -> 2 H+ [extracellular_0] + 2-Demethylmenaquinol 8 [cytosol_0]
   Genes: ((fig|344609.11.peg.2591) or (fig|344609.11.peg.3765)) and ((fig|344609.11.peg.3768) or (fig|344609.11.peg.2592))

133. ATP phosphohydrolase polar amino acid importing, EC 3.6.3.21, 3.A.1.3.-
   H2O [cytosol_0] + ATP [cytosol_0] + L-Arginine [extracellular_0] -> ADP [cytosol_0] + Phosphate [cytosol_0] + L-Arginine [cytosol_0] + H+ [cytosol_0]
   Genes: (fig|344609.11.peg.2732) or (fig|344609.11.peg.2735) or (fig|344609.11.peg.2730) or (fig|344609.11.peg.2733)

134. Hypoxanthine ion-coupled transport
   H+ [extracellular_0] + HYXN [extracellular_0] <-> H+ [cytosol_0] + HYXN [cytosol_0]
   Genes: (fig|344609.11.peg.4602) or (fig|344609.11.peg.4655)

135. Dipeptide transport via ABC system (gly-pro-L), EC 3.A.1.5.-
   H2O [cytosol_0] + ATP [cytosol_0] + gly-pro-L [extracellular_0] -> ADP [cytosol_0] + Phosphate [cytosol_0] + H+ [cytosol_0] + gly-pro-L [cytosol_0]
   Genes: (fig|344609.11.peg.1553) or (fig|344609.11.peg.1551) or (fig|344609.11.peg.1552) or ((fig|344609.11.peg.4369) or (fig|344609.11.peg.4370)) or (fig|344609.11.peg.1549)

136. thiosulfate transport via ABC system, EC 3.6.3.25, 7.3.2.d
   H2O [cytosol_0] + ATP [cytosol_0] + H2S2O3 [extracellular_0] -> ADP [cytosol_0] + Phosphate [cytosol_0] + H+ [cytosol_0] + H2S2O3 [cytosol_0]
   Genes: (fig|344609.11.peg.3086) or (fig|344609.11.peg.3083)

137. maltohexaose transport via ABC system
   H2O [cytosol_0] + ATP [cytosol_0] + Maltohexaose [extracellular_0] -> ADP [cytosol_0] + Phosphate [cytosol_0] + H+ [cytosol_0] + Maltohexaose [cytosol_0]
   Genes: (fig|344609.11.peg.1837) or (fig|344609.11.peg.2362) or (fig|344609.11.peg.2361) or (fig|344609.11.peg.2369) or (fig|344609.11.peg.2363)

138. Gly-Leu ABC transporters, EC 3.A.1.5.-
   H2O [cytosol_0] + ATP [cytosol_0] + Gly-Leu [extracellular_0] -> ADP [cytosol_0] + Phosphate [cytosol_0] + H+ [cytosol_0] + Gly-Leu [cytosol_0]
   Genes: (fig|344609.11.peg.1553) or (fig|344609.11.peg.1551) or (fig|344609.11.peg.1552) or ((fig|344609.11.peg.4370) or (fig|344609.11.peg.4369)) or (fig|344609.11.peg.1549)

139. TYRt6, EC 2.A.3.1.-
   H+ [extracellular_0] + L-Tyrosine [extracellular_0] <-> H+ [cytosol_0] + L-Tyrosine [cytosol_0]
   Genes: (fig|344609.11.peg.159) or (fig|344609.11.peg.1150)

140. nonpolar amino acid transporting ATPase, EC 3.6.3.22
   H2O [cytosol_0] + ATP [cytosol_0] + L-Isoleucine [extracellular_0] -> ADP [cytosol_0] + Phosphate [cytosol_0] + H+ [cytosol_0] + L-Isoleucine [cytosol_0]
   Genes: (fig|344609.11.peg.4241) or (fig|344609.11.peg.4234) or (fig|344609.11.peg.4239) or (fig|344609.11.peg.4240) or (fig|344609.11.peg.4238)

141. potassium transport out via proton antiport, EC 2.A.37.-.-
   H+ [extracellular_0] + K+ [cytosol_0] <-> H+ [cytosol_0] + K+ [extracellular_0]
   Genes: (fig|344609.11.peg.4724) or (fig|344609.11.peg.4032)

142. ABC type manganese permease complex, EC 3.6.3.35, 3.A.1.15.-, 7.2.2.c
   H2O [cytosol_0] + ATP [cytosol_0] + Mn2+ [extracellular_0] -> ADP [cytosol_0] + Phosphate [cytosol_0] + Mn2+ [cytosol_0] + H+ [cytosol_0]
   Genes: (fig|344609.11.peg.1768) and (fig|344609.11.peg.1770) and (fig|344609.11.peg.1771) and (fig|344609.11.peg.1769)

143. O2 transport via diffusion
   O2 [extracellular_0] <-> O2 [cytosol_0]
   Genes: unknown gene

144. Vitamin ABC transport
   H2O [cytosol_0] + ATP [cytosol_0] + Vitamin B12 [extracellular_0] -> ADP [cytosol_0] + Phosphate [cytosol_0] + H+ [cytosol_0] + Vitamin B12 [cytosol_0]
   Genes: (fig|344609.11.peg.2112) and (fig|344609.11.peg.208) and (fig|344609.11.peg.2114)

145. choline transport via proton symport
   H+ [extracellular_0] + Choline [extracellular_0] <-> H+ [cytosol_0] + Choline [cytosol_0]
   Genes: fig|344609.11.peg.852

146. Dipeptide transport via ABC system (gly-glu)
   H2O [cytosol_0] + ATP [cytosol_0] + gly-glu-L [extracellular_0] -> ADP [cytosol_0] + Phosphate [cytosol_0] + H+ [cytosol_0] + gly-glu-L [cytosol_0]
   Genes: (fig|344609.11.peg.1553) or (fig|344609.11.peg.1551) or (fig|344609.11.peg.1552) or ((fig|344609.11.peg.4370) or (fig|344609.11.peg.4369)) or (fig|344609.11.peg.1549)

147. L-valine transport in via proton symport
   H+ [extracellular_0] + L-Valine [extracellular_0] <-> H+ [cytosol_0] + L-Valine [cytosol_0]
   Genes: fig|344609.11.peg.386

148. oligopeptide transporting ATPase, EC 3.6.3.23, 3.A.1.5.-
   H2O [cytosol_0] + ATP [cytosol_0] + Ala-Gln [extracellular_0] -> ADP [cytosol_0] + Phosphate [cytosol_0] + H+ [cytosol_0] + Ala-Gln [cytosol_0]
   Genes: (fig|344609.11.peg.1553) or (fig|344609.11.peg.1551) or (fig|344609.11.peg.1552) or ((fig|344609.11.peg.4370) or (fig|344609.11.peg.4369)) or (fig|344609.11.peg.1549)

149. Uracil permease, EC 2.A.40.-.-
   H+ [extracellular_0] + Uracil [extracellular_0] <-> H+ [cytosol_0] + Uracil [cytosol_0]
   Genes: fig|344609.11.peg.3174

150. ATP phosphohydrolase polar amino acid importing, EC 3.6.3.21, 7.4.2.1
   H2O [cytosol_0] + ATP [cytosol_0] + L-Glutamine [extracellular_0] -> ADP [cytosol_0] + Phosphate [cytosol_0] + L-Glutamine [cytosol_0] + H+ [cytosol_0]
   Genes: (fig|344609.11.peg.2808) and (fig|344609.11.peg.2810) and (fig|344609.11.peg.2809)

151. Dipeptide transport via ABC system (met-ala), EC 3.A.1.5.-
   H2O [cytosol_0] + ATP [cytosol_0] + met-L-ala-L [extracellular_0] -> ADP [cytosol_0] + Phosphate [cytosol_0] + H+ [cytosol_0] + met-L-ala-L [cytosol_0]
   Genes: (fig|344609.11.peg.1553) or (fig|344609.11.peg.1551) or (fig|344609.11.peg.1552) or ((fig|344609.11.peg.4370) or (fig|344609.11.peg.4369)) or (fig|344609.11.peg.1549)

152. nonpolar amino acid transporting ATPase, EC 3.6.3.22
   H2O [cytosol_0] + ATP [cytosol_0] + L-Valine [extracellular_0] -> ADP [cytosol_0] + Phosphate [cytosol_0] + H+ [cytosol_0] + L-Valine [cytosol_0]
   Genes: (fig|344609.11.peg.4241) or (fig|344609.11.peg.4234) or (fig|344609.11.peg.4239) or (fig|344609.11.peg.4240) or (fig|344609.11.peg.4238)

153. Dipeptide transport via ABC system (gly-asn), EC 3.A.1.5.-
   H2O [cytosol_0] + ATP [cytosol_0] + gly-asn-L [extracellular_0] -> ADP [cytosol_0] + Phosphate [cytosol_0] + H+ [cytosol_0] + gly-asn-L [cytosol_0]
   Genes: (fig|344609.11.peg.1553) or (fig|344609.11.peg.1551) or (fig|344609.11.peg.1552) or ((fig|344609.11.peg.4370) or (fig|344609.11.peg.4369)) or (fig|344609.11.peg.1549)

154. Octadecanoate transport via proton symport
   H+ [extracellular_0] + ocdca [extracellular_0] <-> H+ [cytosol_0] + ocdca [cytosol_0]
   Genes: fig|344609.11.peg.3015

155. Potassium uptake, EC 1.A.1.-.-
   K+ [extracellular_0] <-> K+ [cytosol_0]
   Genes: (fig|344609.11.peg.467) or (fig|344609.11.peg.2813) or (fig|344609.11.peg.5120)

156. oligopeptide transporting ATPase, EC 3.6.3.23, 3.A.1.5.-
   H2O [cytosol_0] + ATP [cytosol_0] + Ala-His [extracellular_0] -> ADP [cytosol_0] + Phosphate [cytosol_0] + H+ [cytosol_0] + Ala-His [cytosol_0]
   Genes: (fig|344609.11.peg.1553) or (fig|344609.11.peg.1551) or (fig|344609.11.peg.1552) or ((fig|344609.11.peg.4369) or (fig|344609.11.peg.4370)) or (fig|344609.11.peg.1549)

157. L-rhamnose transport via proton symport
   H+ [extracellular_0] + L-Rhamnose [extracellular_0] <-> H+ [cytosol_0] + L-Rhamnose [cytosol_0]
   Genes: fig|344609.11.peg.4791

158. thiamine transport via ABC system, EC 7.6.2.p
   H2O [cytosol_0] + ATP [cytosol_0] + Thiamin [extracellular_0] -> ADP [cytosol_0] + Phosphate [cytosol_0] + H+ [cytosol_0] + Thiamin [cytosol_0]
   Genes: (fig|344609.11.peg.108) and (fig|344609.11.peg.107) and (fig|344609.11.peg.109)

159. PHEt6, EC 2.A.3.1.-
   L-Phenylalanine [extracellular_0] + H+ [extracellular_0] <-> L-Phenylalanine [cytosol_0] + H+ [cytosol_0]
   Genes: (fig|344609.11.peg.159) and (fig|344609.11.peg.549)

160. Fucose 1-phosphate transport via phosphate antiport
   2 Phosphate [cytosol_0] + L-Fucose 1-phosphate [extracellular_0] <-> 2 Phosphate [extracellular_0] + L-Fucose 1-phosphate [cytosol_0]
   Genes: fig|344609.11.peg.4653

161. CO2 transporter via diffusion
   CO2 [extracellular_0] <-> CO2 [cytosol_0]
   Genes: unknown gene

162. D-Glucose-ABC transport, EC 7.5.2.-
   H2O [cytosol_0] + ATP [cytosol_0] + D-Glucose [extracellular_0] -> ADP [cytosol_0] + Phosphate [cytosol_0] + D-Glucose [cytosol_0] + H+ [cytosol_0]
   Genes: fig|344609.11.peg.1697

163. Glucose dehydrogenase (ubiquinone-8 as acceptor)
   H2O [cytosol_0] + D-Glucose [cytosol_0] + Ubiquinone-8 [extracellular_0] -> H+ [cytosol_0] + GLCN [cytosol_0] + Ubiquinol-8 [extracellular_0]
   Genes: (fig|344609.11.peg.2777) or (fig|344609.11.peg.171)

164. Heme transport via ABC system
   H2O [cytosol_0] + ATP [cytosol_0] + Heme [extracellular_0] -> ADP [cytosol_0] + Phosphate [cytosol_0] + Heme [cytosol_0] + H+ [cytosol_0]
   Genes: unknown gene

165. Transport of succinate extracellular, EC 2.A.56.-.-
   Succinate [extracellular_0] + H+ [extracellular_0] <-> Succinate [cytosol_0] + H+ [cytosol_0]
   Genes: fig|344609.11.peg.625

166. Succintate transport via proton symport (3 H)
   Succinate [extracellular_0] + 3 H+ [extracellular_0] <-> Succinate [cytosol_0] + 3 H+ [cytosol_0]
   Genes: (fig|344609.11.peg.5095) and unknown gene

167. succinate transport via proton symport (2 H)
   Succinate [extracellular_0] + 2 H+ [extracellular_0] <-> Succinate [cytosol_0] + 2 H+ [cytosol_0]
   Genes: fig|344609.11.peg.4314

168. Citrate transport via succinate antiport
   Succinate [cytosol_0] + Citrate [extracellular_0] <-> Succinate [extracellular_0] + Citrate [cytosol_0]
   Genes: (fig|344609.11.peg.613) or (fig|344609.11.peg.3848) or (fig|344609.11.peg.612)

169. Copper transport via ABC system
   H2O [cytosol_0] + ATP [cytosol_0] + Cu2+ [extracellular_0] -> ADP [cytosol_0] + Phosphate [cytosol_0] + Cu2+ [cytosol_0] + H+ [cytosol_0]
   Genes: (fig|344609.11.peg.4225) or (fig|344609.11.peg.492)

170. Copper transporting ATPase, EC 3.6.3.-, 3.6.3.4, 3.A.3.-.-
   H2O [cytosol_0] + ATP [cytosol_0] + Cu2+ [cytosol_0] -> ADP [cytosol_0] + Phosphate [cytosol_0] + Cu2+ [extracellular_0] + H+ [cytosol_0]
   Genes: (fig|344609.11.peg.492) or (fig|344609.11.peg.4225)

171. Mg2 importing ATPase, EC 3.6.3.2, 7.2.2.m
   H2O [cytosol_0] + ATP [cytosol_0] + Mg [extracellular_0] -> ADP [cytosol_0] + Phosphate [cytosol_0] + H+ [cytosol_0] + Mg [cytosol_0]
   Genes: unknown gene

172. magnesium transport in/out via permease (no H+), EC 1.A.35.-.-
   Mg [cytosol_0] <-> Mg [extracellular_0]
   Genes: fig|344609.11.peg.4682

173. monosaccharide transporting ATPase, EC 3.6.3.17
   H2O [cytosol_0] + ATP [cytosol_0] + D-Ribose [extracellular_0] -> ADP [cytosol_0] + Phosphate [cytosol_0] + H+ [cytosol_0] + D-Ribose [cytosol_0]
   Genes: ((fig|344609.11.peg.4557) or (fig|344609.11.peg.4556)) and ((fig|344609.11.peg.3625) or (fig|344609.11.peg.4559) or (fig|344609.11.peg.4558) or (fig|344609.11.peg.3626)) and (fig|344609.11.peg.4562) and ((fig|344609.11.peg.4560) or (fig|344609.11.peg.4561))

174. D-ribose transport out via ABC system, EC 3.A.1.2.-
   H2O [cytosol_0] + ATP [cytosol_0] + D-Ribose [cytosol_0] -> ADP [cytosol_0] + Phosphate [cytosol_0] + H+ [cytosol_0] + D-Ribose [extracellular_0]
   Genes: ((fig|344609.11.peg.4557) or (fig|344609.11.peg.4556)) and ((fig|344609.11.peg.3625) or (fig|344609.11.peg.3626) or (fig|344609.11.peg.4558) or (fig|344609.11.peg.4559)) and (fig|344609.11.peg.4562) and ((fig|344609.11.peg.4560) or (fig|344609.11.peg.4561))